One subsystem of model_cameo (sulheim/iKS1317), a genome-scale metabolic model of Streptomyces coelicolor A3(2): 98 reactions and 52 genes.
The model file names no subsystems; reactions are grouped by the subsystem or pathway that their identifiers have in BiGG, VMH, KEGG or MetaCyc, so a group may be only a fragment of its pathway.

reaction | equation | compartment | EC | gene rule | PMID
3-oxoacyl-[acyl-carrier-protein] reductase (n-C4:0) | Nicotinamide adenine dinucleotide phosphate - reduced + H+ + Acetoacetyl-ACP ⇌ (3R)-3-Hydroxybutanoyl-[acyl-carrier protein] + Nicotinamide adenine dinucleotide phosphate | cytoplasm | 1.1.1.100 | SCO0330 or SCO1345 or SCO1346 or SCO1815 or SCO1831 or SCO3502 or SCO4501 or SCO4681 or SCO6264 or SCO7266 | -
3-hydroxyacyl-[acyl-carrier-protein] dehydratase (n-C4:0) | (3R)-3-Hydroxybutanoyl-[acyl-carrier protein] → H2O + But-2-enoyl-[acyl-carrier protein] | cytoplasm | 4.2.1.58 | - | -
enoyl-[acyl-carrier-protein] reductase (NADH) (n-C4:0) | Nicotinamide adenine dinucleotide - reduced + H+ + But-2-enoyl-[acyl-carrier protein] → Nicotinamide adenine dinucleotide + Butyryl-ACP (n-C4:0ACP) | cytoplasm | 2.3.1.- | SCO1814 | -
3-oxoacyl-[acyl-carrier-protein] synthase (n-C6:0) | H+ + Malonyl-[acyl-carrier protein] + Butyryl-ACP (n-C4:0ACP) → 3-Oxohexanoyl-[acyl-carrier protein] + CO2 + acyl carrier protein | cytoplasm | 2.3.1.86 | SCO0548 or SCO2390 or SCO1266 or SCO3248 | -
3-oxoacyl-[acyl-carrier-protein] reductase (n-C6:0) | 3-Oxohexanoyl-[acyl-carrier protein] + H+ + Nicotinamide adenine dinucleotide phosphate - reduced ⇌ (R)-3-Hydroxyhexanoyl-[acyl-carrier protein] + Nicotinamide adenine dinucleotide phosphate | cytoplasm | 1.1.1.100, 2.3.1.-, 2.3.1.85 | SCO0330 or SCO1345 or SCO1346 or SCO1815 or SCO1831 or SCO3502 or SCO4501 or SCO4681 or SCO6264 or SCO7266 | -
3-hydroxyacyl-[acyl-carrier-protein] dehydratase (n-C6:0) | (R)-3-Hydroxyhexanoyl-[acyl-carrier protein] → H2O + trans-Hex-2-enoyl-[acyl-carrier protein] | cytoplasm | 2.3.1.-, 2.3.1.85, 2.3.1.86 | - | -
enoyl-[acyl-carrier-protein] reductase (NADH) (n-C6:0) | trans-Hex-2-enoyl-[acyl-carrier protein] + H+ + Nicotinamide adenine dinucleotide - reduced → Hexanoyl-ACP (n-C6:0ACP) + Nicotinamide adenine dinucleotide | cytoplasm | 2.3.1.- | SCO1814 | -
3-oxoacyl-[acyl-carrier-protein] synthase (n-C8:0) | H+ + Malonyl-[acyl-carrier protein] + Hexanoyl-ACP (n-C6:0ACP) → 3-Oxooctanoyl-[acyl-carrier protein] + CO2 + acyl carrier protein | cytoplasm | 2.3.1.86 | SCO0548 or SCO2390 or SCO1266 or SCO3248 | -
3-oxoacyl-[acyl-carrier-protein] reductase (n-C8:0) | Nicotinamide adenine dinucleotide phosphate - reduced + H+ + 3-Oxooctanoyl-[acyl-carrier protein] ⇌ (R)-3-Hydroxyoctanoyl-[acyl-carrier protein] + Nicotinamide adenine dinucleotide phosphate | cytoplasm | 1.1.1.100, 2.3.1.-, 2.3.1.85 | SCO0330 or SCO1345 or SCO1346 or SCO1815 or SCO1831 or SCO3502 or SCO4501 or SCO4681 or SCO6264 or SCO7266 | -
3-hydroxyacyl-[acyl-carrier-protein] dehydratase (n-C8:0) | (R)-3-Hydroxyoctanoyl-[acyl-carrier protein] → H2O + trans-Oct-2-enoyl-[acyl-carrier protein] | cytoplasm | 2.3.1.-, 2.3.1.85, 2.3.1.86 | - | -
enoyl-[acyl-carrier-protein] reductase (NADH) (n-C8:0) | H+ + Nicotinamide adenine dinucleotide - reduced + trans-Oct-2-enoyl-[acyl-carrier protein] → Octanoyl-ACP (n-C8:0ACP) + Nicotinamide adenine dinucleotide | cytoplasm | 2.3.1.- | SCO1814 | -
3-oxoacyl-[acyl-carrier-protein] synthase (n-C10:0) | Octanoyl-ACP (n-C8:0ACP) + Malonyl-[acyl-carrier protein] + H+ → CO2 + 3-Oxodecanoyl-[acyl-carrier protein] + acyl carrier protein | cytoplasm | 2.3.1.86 | SCO0548 or SCO2390 or SCO1266 or SCO3248 | -
3-oxoacyl-[acyl-carrier-protein] reductase (n-C10:0) | Nicotinamide adenine dinucleotide phosphate - reduced + H+ + 3-Oxodecanoyl-[acyl-carrier protein] ⇌ (R)-3-Hydroxydecanoyl-[acyl-carrier protein] + Nicotinamide adenine dinucleotide phosphate | cytoplasm | 1.1.1.100, 2.3.1.-, 2.3.1.85 | SCO0330 or SCO1345 or SCO1346 or SCO1815 or SCO1831 or SCO3502 or SCO4501 or SCO4681 or SCO6264 or SCO7266 | -
3-hydroxyacyl-[acyl-carrier-protein] dehydratase (n-C10:0) | (R)-3-Hydroxydecanoyl-[acyl-carrier protein] → H2O + trans-Dec-2-enoyl-[acyl-carrier protein] | cytoplasm | 2.3.1.-, 2.3.1.85, 2.3.1.86 | - | -
enoyl-[acyl-carrier-protein] reductase (NADH) (n-C10:0) | trans-Dec-2-enoyl-[acyl-carrier protein] + H+ + Nicotinamide adenine dinucleotide - reduced → Decanoyl-[acp] + Nicotinamide adenine dinucleotide | cytoplasm | 2.3.1.- | SCO1814 | -
3-oxoacyl-[acyl-carrier-protein] synthase (n-C12:0) | Decanoyl-[acp] + Malonyl-[acyl-carrier protein] + H+ → CO2 + 3-Oxododecanoyl-[acyl-carrier protein] + acyl carrier protein | cytoplasm | 2.3.1.86 | SCO0548 or SCO2390 or SCO1266 or SCO3248 | -
3-oxoacyl-[acyl-carrier-protein] reductase (n-C12:0) | Nicotinamide adenine dinucleotide phosphate - reduced + H+ + 3-Oxododecanoyl-[acyl-carrier protein] ⇌ (R)-3-Hydroxydodecanoyl-[acyl-carrier protein] + Nicotinamide adenine dinucleotide phosphate | cytoplasm | 1.1.1.100, 2.3.1.-, 2.3.1.85 | SCO0330 or SCO1345 or SCO1346 or SCO1815 or SCO1831 or SCO3502 or SCO4501 or SCO4681 or SCO6264 or SCO7266 | -
3-hydroxyacyl-[acyl-carrier-protein] dehydratase (n-C12:0) | (R)-3-Hydroxydodecanoyl-[acyl-carrier protein] → H2O + trans-Dodec-2-enoyl-[acyl-carrier protein] | cytoplasm | 2.3.1.-, 2.3.1.85, 2.3.1.86 | - | -
enoyl-[acyl-carrier-protein] reductase (NADH) (n-C12:0) | H+ + Nicotinamide adenine dinucleotide - reduced + trans-Dodec-2-enoyl-[acyl-carrier protein] → Dodecanoyl-[acyl-carrier protein] + Nicotinamide adenine dinucleotide | cytoplasm | 2.3.1.- | SCO1814 | -
3-oxoacyl-[acyl-carrier-protein] synthase (n-C14:0) | H+ + Dodecanoyl-[acyl-carrier protein] + Malonyl-[acyl-carrier protein] → 3-Oxotetradecanoyl-[acyl-carrier protein] + CO2 + acyl carrier protein | cytoplasm | 2.3.1.86 | SCO0548 or SCO2390 or SCO1266 or SCO3248 | -
3-oxoacyl-[acyl-carrier-protein] reductase (n-C14:0) | H+ + 3-Oxotetradecanoyl-[acyl-carrier protein] + Nicotinamide adenine dinucleotide phosphate - reduced ⇌ (R)-3-Hydroxytetradecanoyl-[acyl-carrier protein] + Nicotinamide adenine dinucleotide phosphate | cytoplasm | 1.1.1.100, 2.3.1.-, 2.3.1.85 | SCO0330 or SCO1345 or SCO1346 or SCO1815 or SCO1831 or SCO3502 or SCO4501 or SCO4681 or SCO6264 or SCO7266 | -
3-hydroxyacyl-[acyl-carrier-protein] dehydratase (n-C14:0) | (R)-3-Hydroxytetradecanoyl-[acyl-carrier protein] → H2O + trans-Tetradec-2-enoyl-[acyl-carrier protein] | cytoplasm | 2.3.1.-, 2.3.1.85, 2.3.1.86 | - | -
enoyl-[acyl-carrier-protein] reductase (NADH) (n-C14:0) | Nicotinamide adenine dinucleotide - reduced + H+ + trans-Tetradec-2-enoyl-[acyl-carrier protein] → Tetradecanoyl-[acp] + Nicotinamide adenine dinucleotide | cytoplasm | 2.3.1.- | SCO1814 | -
3-oxoacyl-[acyl-carrier-protein] synthase (n-C16:0) | Tetradecanoyl-[acp] + Malonyl-[acyl-carrier protein] + H+ → CO2 + acyl carrier protein + 3-Oxohexadecanoyl-[acyl-carrier protein] | cytoplasm | 2.3.1.86 | SCO0548 or SCO2390 or SCO1266 or SCO3248 | -
3-oxoacyl-[acyl-carrier-protein] reductase (n-C16:0) | Nicotinamide adenine dinucleotide phosphate - reduced + H+ + 3-Oxohexadecanoyl-[acyl-carrier protein] ⇌ Nicotinamide adenine dinucleotide phosphate + R-3-hydroxypalmitoyl-[acyl-carrier protein] | cytoplasm | 1.1.1.100, 2.3.1.-, 2.3.1.85 | SCO0330 or SCO1345 or SCO1346 or SCO1815 or SCO1831 or SCO3502 or SCO4501 or SCO4681 or SCO6264 or SCO7266 | -
3-hydroxyacyl-[acyl-carrier-protein] dehydratase (n-C16:0) | R-3-hydroxypalmitoyl-[acyl-carrier protein] → H2O + trans-Hexadec-2-enoyl-[acyl-carrier protein] | cytoplasm | 2.3.1.-, 2.3.1.85, 2.3.1.86 | - | -
enoyl-[acyl-carrier-protein] reductase (NADH) (n-C16:0) | Nicotinamide adenine dinucleotide - reduced + H+ + trans-Hexadec-2-enoyl-[acyl-carrier protein] → Hexadecanoyl-[acp] + Nicotinamide adenine dinucleotide | cytoplasm | 1.3.1.9 | SCO1814 | -
3-oxoacyl-[acyl-carrier-protein] synthase (n-C18:0) | H+ + Malonyl-[acyl-carrier protein] + Hexadecanoyl-[acp] → 3-Oxooctadecanoyl-[acyl-carrier protein] + CO2 + acyl carrier protein | cytoplasm | 2.3.1.41 | SCO0548 or SCO2390 or SCO1266 or SCO3248 | -
3-oxoacyl-[acyl-carrier-protein] reductase (n-C18:0) | 3-Oxooctadecanoyl-[acyl-carrier protein] + Nicotinamide adenine dinucleotide phosphate - reduced + H+ ⇌ Nicotinamide adenine dinucleotide phosphate + (R)-3-Hydroxyoctadecanoyl-[acyl-carrier protein] | cytoplasm | 1.1.1.100 | SCO0330 or SCO1345 or SCO1346 or SCO1815 or SCO1831 or SCO3502 or SCO4501 or SCO4681 or SCO6264 or SCO7266 | -
3-hydroxyacyl-[acyl-carrier-protein] dehydratase (n-C18:0) | (R)-3-Hydroxyoctadecanoyl-[acyl-carrier protein] → H2O + trans-octadec-2-enoyl-[acyl-carrier protein] | cytoplasm | 2.3.1.-, 4.2.1.-, 4.2.1.61 | - | -
enoyl-[acyl-carrier-protein] reductase (NADH) (n-C18:0) | H+ + trans-octadec-2-enoyl-[acyl-carrier protein] + Nicotinamide adenine dinucleotide - reduced → Octadecanoyl-ACP (n-C18:0ACP) + Nicotinamide adenine dinucleotide | cytoplasm | 1.3.1.9 | SCO1814 | -
enoyl-[acyl-carrier-protein] reductase (NADPH) (n-C18:0) | Nicotinamide adenine dinucleotide phosphate - reduced + H+ + trans-octadec-2-enoyl-[acyl-carrier protein] → Nicotinamide adenine dinucleotide phosphate + Octadecanoyl-ACP (n-C18:0ACP) | cytoplasm | 1.3.1.10 | SCO1814 | -
enoyl-[acyl-carrier-protein] reductase (NADPH) (n-C16:0) | H+ + Nicotinamide adenine dinucleotide phosphate - reduced + trans-Hexadec-2-enoyl-[acyl-carrier protein] → Hexadecanoyl-[acp] + Nicotinamide adenine dinucleotide phosphate | cytoplasm | 1.3.1.10 | SCO1814 | -
enoyl-[acyl-carrier-protein] reductase (NADPH) (n-C14:0) | Nicotinamide adenine dinucleotide phosphate - reduced + H+ + trans-Tetradec-2-enoyl-[acyl-carrier protein] → Tetradecanoyl-[acp] + Nicotinamide adenine dinucleotide phosphate | cytoplasm | 2.3.1.86 | SCO1814 | -
enoyl-[acyl-carrier-protein] reductase (NADPH) (n-C12:0) | Nicotinamide adenine dinucleotide phosphate - reduced + H+ + trans-Dodec-2-enoyl-[acyl-carrier protein] → Dodecanoyl-[acyl-carrier protein] + Nicotinamide adenine dinucleotide phosphate | cytoplasm | 2.3.1.86 | SCO1814 | -
enoyl-[acyl-carrier-protein] reductase (NADPH) (n-C10:0) | Nicotinamide adenine dinucleotide phosphate - reduced + H+ + trans-Dec-2-enoyl-[acyl-carrier protein] → Decanoyl-[acp] + Nicotinamide adenine dinucleotide phosphate | cytoplasm | 2.3.1.86 | SCO1814 | -
trans-2-decenoyl-ACP isomerase | trans-Dec-2-enoyl-[acyl-carrier protein] ⇌ cis-dec-3-enoyl-[acyl-carrier protein] (n-C10:1) | cytoplasm | - | - | -
3-oxoacyl-[acyl-carrier-protein] synthase (n-C12:1) | Malonyl-[acyl-carrier protein] + cis-dec-3-enoyl-[acyl-carrier protein] (n-C10:1) + H+ → CO2 + acyl carrier protein + 3-oxo-cis-dodec-5-enoyl-[acyl-carrier protein] | cytoplasm | 2.3.1.41 | SCO0548 or SCO2390 or SCO1266 or SCO3248 | -
3-oxoacyl-[acyl-carrier-protein] reductase (n-C12:1) | H+ + Nicotinamide adenine dinucleotide phosphate - reduced + 3-oxo-cis-dodec-5-enoyl-[acyl-carrier protein] ⇌ Nicotinamide adenine dinucleotide phosphate + (R)-3-hydroxy-cis-dodec-5-enoyl-[acyl-carrier protein] | cytoplasm | 1.1.1.100 | SCO0330 or SCO1345 or SCO1346 or SCO1815 or SCO1831 or SCO3502 or SCO4501 or SCO4681 or SCO6264 or SCO7266 | -
3-hydroxyacyl-[acyl-carrier-protein] dehydratase (n-C12:1) | (R)-3-hydroxy-cis-dodec-5-enoyl-[acyl-carrier protein] → H2O + trans-3-cis-5-dodecenoyl-[acyl-carrier protein] | cytoplasm | 4.2.1.61 | - | -
enoyl-[acyl-carrier-protein] reductase (NADH) (n-C12:1) | H+ + Nicotinamide adenine dinucleotide - reduced + trans-3-cis-5-dodecenoyl-[acyl-carrier protein] → cis-dodec-5-enoyl-[acyl-carrier protein] (n-C12:1) + Nicotinamide adenine dinucleotide | cytoplasm | 1.3.1.9 | SCO1814 | -
3-oxoacyl-[acyl-carrier-protein] synthase (n-C14:1) | cis-dodec-5-enoyl-[acyl-carrier protein] (n-C12:1) + Malonyl-[acyl-carrier protein] + H+ → CO2 + 3-oxo-cis-myristol-7-eoyl-[acyl-carrier protein] + acyl carrier protein | cytoplasm | 2.3.1.41 | SCO0548 or SCO2390 or SCO1266 or SCO3248 | -
3-oxoacyl-[acyl-carrier-protein] reductase (n-C14:1) | H+ + Nicotinamide adenine dinucleotide phosphate - reduced + 3-oxo-cis-myristol-7-eoyl-[acyl-carrier protein] ⇌ (R)-3-hydroxy-cis-myristol-7-eoyl-[acyl-carrier protein] + Nicotinamide adenine dinucleotide phosphate | cytoplasm | 1.1.1.100 | SCO0330 or SCO1345 or SCO1346 or SCO1815 or SCO1831 or SCO3502 or SCO4501 or SCO4681 or SCO6264 or SCO7266 | -
3-hydroxyacyl-[acyl-carrier-protein] dehydratase (n-C14:1) | (R)-3-hydroxy-cis-myristol-7-eoyl-[acyl-carrier protein] → H2O + trans-3-cis-7-myristoleoyl-[acyl-carrier protein] | cytoplasm | 4.2.1.61 | - | -
enoyl-[acyl-carrier-protein] reductase (NADH) (n-C14:1) | trans-3-cis-7-myristoleoyl-[acyl-carrier protein] + H+ + Nicotinamide adenine dinucleotide - reduced → Nicotinamide adenine dinucleotide + cis-tetradec-7-enoyl-[acyl-carrier protein] (n-C14:1) | cytoplasm | 1.3.1.9 | SCO1814 | -
3-oxoacyl-[acyl-carrier-protein] synthase (n-C16:1) | Malonyl-[acyl-carrier protein] + cis-tetradec-7-enoyl-[acyl-carrier protein] (n-C14:1) + H+ → CO2 + 3-oxo-cis-palm-9-eoyl-[acyl-carrier protein] + acyl carrier protein | cytoplasm | 2.3.1.41 | SCO0548 or SCO2390 or SCO1266 or SCO3248 | -
3-oxoacyl-[acyl-carrier-protein] reductase (n-C16:1) | Nicotinamide adenine dinucleotide phosphate - reduced + H+ + 3-oxo-cis-palm-9-eoyl-[acyl-carrier protein] ⇌ (R)-3-hydroxy-cis-palm-9-eoyl-[acyl-carrier protein] + Nicotinamide adenine dinucleotide phosphate | cytoplasm | 1.1.1.100 | SCO0330 or SCO1345 or SCO1346 or SCO1815 or SCO1831 or SCO3502 or SCO4501 or SCO4681 or SCO6264 or SCO7266 | -
3-hydroxyacyl-[acyl-carrier-protein] dehydratase (n-C16:1) | (R)-3-hydroxy-cis-palm-9-eoyl-[acyl-carrier protein] → H2O + trans-3-cis-9-palmitoleoyl-[acyl-carrier protein] | cytoplasm | 4.2.1.61 | - | -
enoyl-[acyl-carrier-protein] reductase (NADH) (n-C16:1) | H+ + trans-3-cis-9-palmitoleoyl-[acyl-carrier protein] + Nicotinamide adenine dinucleotide - reduced → cis-hexadec-9-enoyl-[acyl-carrier protein] (n-C16:1) + Nicotinamide adenine dinucleotide | cytoplasm | 1.3.1.9 | SCO1814 | -
3-oxoacyl-[acyl-carrier-protein] synthase (n-C18:1) | Malonyl-[acyl-carrier protein] + cis-hexadec-9-enoyl-[acyl-carrier protein] (n-C16:1) + H+ → CO2 + 3-oxo-cis-vacc-11-enoyl-[acyl-carrier protein] + acyl carrier protein | cytoplasm | 2.3.1.179 | SCO0548 or SCO2390 or SCO1266 or SCO3248 | -
3-oxoacyl-[acyl-carrier-protein] reductase (n-C18:1) | Nicotinamide adenine dinucleotide phosphate - reduced + H+ + 3-oxo-cis-vacc-11-enoyl-[acyl-carrier protein] ⇌ Nicotinamide adenine dinucleotide phosphate + (R)-3-hydroxy-cis-vacc-11-enoyl-[acyl-carrier protein] | cytoplasm | 1.1.1.100 | SCO0330 or SCO1345 or SCO1346 or SCO1815 or SCO1831 or SCO3502 or SCO4501 or SCO4681 or SCO6264 or SCO7266 | -
3-hydroxyacyl-[acyl-carrier-protein] dehydratase (n-C18:1) | (R)-3-hydroxy-cis-vacc-11-enoyl-[acyl-carrier protein] → H2O + trans-3-cis-11-vacceoyl-[acyl-carrier protein] | cytoplasm | 4.2.1.61 | - | -
enoyl-[acyl-carrier-protein] reductase (NADH) (n-C18:1) | trans-3-cis-11-vacceoyl-[acyl-carrier protein] + H+ + Nicotinamide adenine dinucleotide - reduced → Nicotinamide adenine dinucleotide + cis-octadec-11-enoyl-[acyl-carrier protein] (n-C18:1) | cytoplasm | 1.3.1.9 | SCO1814 | -
enoyl-[acyl-carrier-protein] reductase (NADPH) (n-C18:1) | H+ + trans-3-cis-11-vacceoyl-[acyl-carrier protein] + Nicotinamide adenine dinucleotide phosphate - reduced → Nicotinamide adenine dinucleotide phosphate + cis-octadec-11-enoyl-[acyl-carrier protein] (n-C18:1) | cytoplasm | 1.3.1.10 | SCO1814 | -
enoyl-[acyl-carrier-protein] reductase (NADPH) (n-C16:1) | Nicotinamide adenine dinucleotide phosphate - reduced + H+ + trans-3-cis-9-palmitoleoyl-[acyl-carrier protein] → cis-hexadec-9-enoyl-[acyl-carrier protein] (n-C16:1) + Nicotinamide adenine dinucleotide phosphate | cytoplasm | 1.3.1.10 | SCO1814 | -
enoyl-[acyl-carrier-protein] reductase (NADPH) (n-C14:1) | trans-3-cis-7-myristoleoyl-[acyl-carrier protein] + Nicotinamide adenine dinucleotide phosphate - reduced + H+ → Nicotinamide adenine dinucleotide phosphate + cis-tetradec-7-enoyl-[acyl-carrier protein] (n-C14:1) | cytoplasm | 1.3.1.10 | SCO1814 | -
enoyl-[acyl-carrier-protein] reductase (NADPH) (n-C12:1) | Nicotinamide adenine dinucleotide phosphate - reduced + H+ + trans-3-cis-5-dodecenoyl-[acyl-carrier protein] → cis-dodec-5-enoyl-[acyl-carrier protein] (n-C12:1) + Nicotinamide adenine dinucleotide phosphate | cytoplasm | 1.3.1.10 | SCO1814 | -
enoyl-[acyl-carrier-protein] reductase (NADPH) (n-C8:0) | Nicotinamide adenine dinucleotide phosphate - reduced + H+ + trans-Oct-2-enoyl-[acyl-carrier protein] → Octanoyl-ACP (n-C8:0ACP) + Nicotinamide adenine dinucleotide phosphate | cytoplasm | 2.3.1.86 | SCO1814 | -
enoyl-[acyl-carrier-protein] reductase (NADPH) (n-C6:0) | Nicotinamide adenine dinucleotide phosphate - reduced + trans-Hex-2-enoyl-[acyl-carrier protein] + H+ → Hexanoyl-ACP (n-C6:0ACP) + Nicotinamide adenine dinucleotide phosphate | cytoplasm | 2.3.1.86 | SCO1814 | -
enoyl-[acyl-carrier-protein] reductase (NADPH) (n-C4:0) | Nicotinamide adenine dinucleotide phosphate - reduced + H+ + But-2-enoyl-[acyl-carrier protein] → Nicotinamide adenine dinucleotide phosphate + Butyryl-ACP (n-C4:0ACP) | cytoplasm | 2.3.1.86 | SCO1814 | -
D-alanine-D-alanine ligase | 2 D-Alanine + ATP → Phosphate + ADP + D-Alanyl-D-alanine + H+ | cytoplasm | 6.3.2.4 | SCO5560 | -
UDP-N-acetylmuramoyl-L-alanyl-D-glutamyl-meso-2,6-diaminopimeloyl-D-alanyl-D-alanine synthetase | D-Alanyl-D-alanine + UDP-N-acetylmuramoyl-L-alanyl-D-gamma-glutamyl-meso-2,6-diaminopimelate + ATP → Phosphate + ADP + UDP-N-acetylmuramoyl-L-alanyl-D-glutamyl-meso-2,6-diaminopimeloyl-D-alanyl-D-alanine + H+ | cytoplasm | 6.3.2.10 | SCO2088 | -
phospho-N-acetylmuramoyl-pentapeptide-transferase (meso-2,6-diaminopimelate) | Undecaprenyl phosphate + UDP-N-acetylmuramoyl-L-alanyl-D-glutamyl-meso-2,6-diaminopimeloyl-D-alanyl-D-alanine → UMP + Undecaprenyl-diphospho-N-acetylmuramoyl-L-alanyl-D-glutamyl-meso-2,6-diaminopimeloyl-D-alanyl-D-alanine | cytoplasm | 2.7.8.13 | SCO2087 | -
UDP-N-acetylglucosamine-N-acetylmuramyl-(pentapeptide)pyrophosphoryl-undecaprenol N-acetylglucosamine transferase | UDP-N-acetyl-D-glucosamine + Undecaprenyl-diphospho-N-acetylmuramoyl-L-alanyl-D-glutamyl-meso-2,6-diaminopimeloyl-D-alanyl-D-alanine → UDP + H+ + Undecaprenyl-diphospho-N-acetylmuramoyl-(N-acetylglucosamine)-L-ala-D-glu-meso-2,6-diaminopimeloyl-D-ala-D-ala | cytoplasm | 2.4.1.227 | SCO2084 | -
Ethanolamine ammonia-lyase | Ethanolamine → Ammonium + Acetaldehyde | cytoplasm | 4.3.1.7 | - | -
fatty-acid-CoA thioesterase (decanoate) | H2O + Decanoyl-CoA (n-C10:0CoA) → Decanoate (n-C10:0) + H+ + Coenzyme A | cytoplasm | 3.1.2.2 | SCO1153 or SCO2773 | -
fatty-acid-CoA thioesterase (dodecanoate) | H2O + Dodecanoyl-CoA (n-C12:0CoA) → H+ + Coenzyme A + Dodecanoate (n-C12:0) | cytoplasm | 3.1.2.2 | SCO1153 or SCO2773 | -
fatty-acid-CoA thioesterase (tetradecanoate) | H2O + Tetradecanoyl-CoA (n-C14:0CoA) → tetradecanoate (n-C14:0) + Coenzyme A + H+ | cytoplasm | 3.1.2.2 | SCO1153 or SCO2773 | -
fatty-acid-CoA thioesterase (tetradecenoate) | H2O + Tetradecenoyl-CoA (n-C14:1CoA) → tetradecenoate (n-C14:1) + H+ + Coenzyme A | cytoplasm | - | SCO1153 or SCO2773 | -
fatty-acid-CoA thioesterase (hexadecanoate) | H2O + Palmitoyl-CoA (n-C16:0CoA) → Hexadecanoate (n-C16:0) + H+ + Coenzyme A | cytoplasm | 3.1.2.2, 3.1.2.22 | SCO1153 or SCO2773 | -
fatty-acid-CoA thioesterase (hexadecenoate) | H2O + Hexadecenoyl-CoA (n-C16:1CoA) → Coenzyme A + H+ + Hexadecenoate (n-C16:1) | cytoplasm | - | SCO1153 or SCO2773 | -
fatty-acid-CoA thioesterase (octadecanoate) | H2O + Stearoyl-CoA (n-C18:0CoA) → H+ + Coenzyme A + octadecanoate (n-C18:0) | cytoplasm | 3.1.2.2 | SCO1153 or SCO2773 | -
fatty-acid-CoA thioesterase (octadecenoate) | H2O + Octadecenoyl-CoA (n-C18:1CoA) → H+ + Coenzyme A + octadecenoate (n-C18:1) | cytoplasm | - | SCO1153 or SCO2773 | -
fatty-acid-CoA thioesterase (hexanoate) | H2O + Hexanoyl-CoA (n-C6:0CoA) → Hexanoate (n-C6:0) + H+ + Coenzyme A | cytoplasm | - | SCO1153 or SCO2773 | -
fatty-acid-CoA thioesterase (octanoate) | H2O + Octanoyl-CoA (n-C8:0CoA) → octanoate (n-C8:0) + H+ + Coenzyme A | cytoplasm | - | SCO1153 or SCO2773 | -
glucosamine-1-phosphate N-acetyltransferase | Acetyl-CoA + D-Glucosamine 1-phosphate → H+ + Coenzyme A + N-Acetyl-D-glucosamine 1-phosphate | cytoplasm | 2.3.1.157, 2.3.1.4 | SCO3122 | -
UDP-N-acetylglucosamine diphosphorylase | H+ + N-Acetyl-D-glucosamine 1-phosphate + UTP → Diphosphate + UDP-N-acetyl-D-glucosamine | cytoplasm | 2.7.7.23 | SCO3122 | -
UDP-N-acetylglucosamine 2-epimerase | UDP-N-acetyl-D-glucosamine ⇌ UDP-N-acetyl-D-mannosamine | cytoplasm | 5.1.3.14 | - | -
UDP-N-acetyl-D-mannosamine oxidoreductase | H2O + UDP-N-acetyl-D-mannosamine + 2 Nicotinamide adenine dinucleotide → 2 Nicotinamide adenine dinucleotide - reduced + 3 H+ + UDP-N-acetyl-D-mannosaminouronate | cytoplasm | 1.1.1.336 | SCO4773 or SCO5050 | -
UDP-N-acetylglucosamine 1-carboxyvinyltransferase | Phosphoenolpyruvate + UDP-N-acetyl-D-glucosamine → Phosphate + UDP-N-acetyl-3-O-(1-carboxyvinyl)-D-glucosamine | cytoplasm | 2.5.1.7 | SCO2949 or SCO5998 | -
UDP-N-acetylenolpyruvoylglucosamine reductase | Nicotinamide adenine dinucleotide phosphate - reduced + H+ + UDP-N-acetyl-3-O-(1-carboxyvinyl)-D-glucosamine → UDP-N-acetylmuramate + Nicotinamide adenine dinucleotide phosphate | cytoplasm | 1.3.1.98 | SCO4643 | -
UDP-N-acetylmuramoyl-L-alanine synthetase | UDP-N-acetylmuramate + L-Alanine + ATP → Phosphate + ADP + H+ + UDP-N-acetylmuramoyl-L-alanine | cytoplasm | 6.3.2.8 | SCO6060 | -
UDP-N-acetylmuramoyl-L-alanyl-D-glutamate synthetase | D-Glutamate + ATP + UDP-N-acetylmuramoyl-L-alanine → Phosphate + ADP + H+ + UDP-N-acetylmuramoyl-L-alanyl-D-glutamate | cytoplasm | 6.3.2.9 | SCO2086 | -
UDP-N-acetylmuramoyl-L-alanyl-D-glutamyl-meso-2,6-diaminopimelate synthetase | meso-2,6-Diaminoheptanedioate + UDP-N-acetylmuramoyl-L-alanyl-D-glutamate + ATP → Phosphate + UDP-N-acetylmuramoyl-L-alanyl-D-gamma-glutamyl-meso-2,6-diaminopimelate + H+ + ADP | cytoplasm | 6.3.2.13 | SCO2089 | -
UTP-glucose-1-phosphate uridylyltransferase (irreversible) | H+ + D-Glucose 1-phosphate + UTP → Diphosphate + UDPglucose | cytoplasm | 2.7.7.64, 2.7.7.9 | SCO3182 | -
UDPglucose 6-dehydrogenase | UDPglucose + H2O + 2 Nicotinamide adenine dinucleotide → UDP-D-glucuronate + 2 Nicotinamide adenine dinucleotide - reduced + 3 H+ | cytoplasm | 1.1.1.22 | SCO3052 | -
GDP-mannose phyrophosphatase | H2O + GDP-D-mannose → 2 H+ + GMP + D-Mannose 1-phosphate | cytoplasm | 3.6.1.-, 3.6.1.21 | SCO0280 | -
glutamine-fructose-6-phosphate transaminase | L-Glutamine + D-Fructose 6-phosphate → L-Glutamate + D-Glucosamine 6-phosphate | cytoplasm | 2.6.1.16 | SCO2789 or SCO4740 | -
phosphoglucosamine mutase | D-Glucosamine 1-phosphate ⇌ D-Glucosamine 6-phosphate | cytoplasm | 5.4.2.10 | SCO4736 | -
glutamate racemase | D-Glutamate ⇌ L-Glutamate | cytoplasm | 5.1.1.3 | SCO1018 | -
myo-inositol 1-phosphatase | H2O + 1D-myo-Inositol 1-phosphate → myo-Inositol + Phosphate | cytoplasm | 3.1.3.25 | SCO0479 or SCO5860 | -
undecaprenyl-diphosphatase | Undecaprenyl diphosphate + H2O → H+ + Undecaprenyl phosphate + Phosphate | cytoplasm | - | SCO1047 or SCO1326 or SCO4133 or SCO6355 or SCO6356 or SCO6511 or SCO7047 | -
glucose-1-phosphate cytidylyltransferase | CTP + H+ + D-Glucose 1-phosphate → Diphosphate + CDP-glucose | cytoplasm | 2.7.7.33 | SCO0393 | -
GDP-mannose 4,6-dehydratase | GDP-D-mannose → H2O + GDP-4-dehydro-6-deoxy-D-mannose | cytoplasm | 4.2.1.47 | SCO3137 | -
glucose-1-phosphate cytidylyltransferase | dTTP + H+ + D-Glucose 1-phosphate → Diphosphate + dTDPglucose | cytoplasm | 2.7.7.24 | SCO0393 | -
dTDPglucose 4,6-dehydratase | dTDPglucose → H2O + dTDP-4-dehydro-6-deoxy-D-glucose | cytoplasm | 4.2.1.46 | SCO0749 or SCO6179 | -
dTDP-4-dehydrorhamnose 3,5-epimerase | dTDP-4-dehydro-6-deoxy-D-glucose → dTDP-4-dehydro-6-deoxy-L-mannose | cytoplasm | 5.1.3.13 | SCO0400 | -
dTDP-4-dehydrorhamnose reductase | Nicotinamide adenine dinucleotide phosphate - reduced + H+ + dTDP-4-dehydro-6-deoxy-L-mannose → dTDP-L-rhamnose + Nicotinamide adenine dinucleotide phosphate | cytoplasm | 1.1.1.133 | SCO7194 | -

Genes: SCO0330, SCO1345, SCO1346, SCO1815, SCO1831, SCO3502, SCO4501, SCO4681, SCO6264, SCO7266, SCO0548, SCO2390, SCO1266, SCO3248, SCO5560, SCO1814, SCO1153, SCO2773, SCO3122, SCO3182, SCO0280, SCO2789, SCO4740, SCO1018, SCO0479, SCO5860, SCO2087, SCO4736, SCO0400, SCO7194, SCO0749, SCO6179, SCO2089, SCO4773, SCO5050, SCO2949, SCO5998, SCO2084, SCO2086, SCO6060, SCO4643, SCO1047, SCO1326, SCO4133, SCO6355, SCO6356, SCO6511, SCO7047, SCO3052, SCO2088, SCO0393, SCO3137

Subsystem: Cell Envelope Biosynthesis